One subsystem of AGORA 1.03 Prevotella denticola F0289, a genome-scale metabolic model of Prevotella denticola F0289: 4 reactions and 3 genes.

1. Arogenate dehydrogenase (NAD+)
   L-Arogenate + NAD+ <-> CO2 + NADH + L-tyrosine  (cytosol)
   Genes: 767031.3.peg.1480

2. Tyrosine Transaminase, EC 2.6.1.1, 2.6.1.5, 2.6.1.57
   2-Oxoglutarate + L-tyrosine <-> 3-(4-hydroxyphenyl)pyruvate + L-glutamate(1-)  (cytosol)
   Genes: 767031.3.peg.2340

3. prephenate dehydrogenase, EC 1.3.1.12
   NAD+ + Prephenate -> 3-(4-hydroxyphenyl)pyruvate + CO2 + NADH  (cytosol)
   Genes: 767031.3.peg.1480

4. PrephenateNADP+ oxidoreductase(decarboxylating), EC 1.3.1.13
   NADP+ + Prephenate -> 3-(4-hydroxyphenyl)pyruvate + CO2 + NADPH  (cytosol)
   Genes: g.3366.peg.436

Subsystem: Tyrosine metabolism